One subsystem of model (SysBioChalmers/EnzymeConstrained_humanModels), a genome-scale metabolic model of Homo sapiens: 2696 reactions and 572 genes (part 15 of 15).

2580. Transport of 2-Linoleoylglycerophosphocholine, Vescicular
   2-Linoleoylglycerophosphocholine [extracellular] => 2-Linoleoylglycerophosphocholine [cytosol]
   Evidence: PMID 10856719

2581. Transport of 2-Oleoylglycerophosphocholine, EC 3.6.3.44, 3.6.3.1
   ATP [cytosol] + H2O [cytosol] + 2-Oleoylglycerophosphocholine [cytosol] => ADP [cytosol] + H+ [cytosol] + Pi [cytosol] + 2-Oleoylglycerophosphocholine [extracellular]
   Genes: ABCB4 or ATP8B1 or ATP8B2 or ABCA1 or ATP10A
   Evidence: PMID 9070263, 11355874, 25947375

2582. Transport of 2-Oleoylglycerophosphocholine, Vescicular
   2-Oleoylglycerophosphocholine [extracellular] => 2-Oleoylglycerophosphocholine [cytosol]
   Evidence: PMID 10856719

2583. Transport of 2-Stearoylglycerophosphocholine, EC 3.6.3.44, 3.6.3.1
   ATP [cytosol] + H2O [cytosol] + 2-Stearoylglycerophosphocholine [cytosol] => ADP [cytosol] + H+ [cytosol] + Pi [cytosol] + 2-Stearoylglycerophosphocholine [extracellular]
   Genes: ABCB4 or ATP8B1 or ATP8B2 or ABCA1 or ATP10A
   Evidence: PMID 9070263, 11355874, 25947375

2584. Transport of 2-Stearoylglycerophosphocholine, Vescicular
   2-Stearoylglycerophosphocholine [extracellular] => 2-Stearoylglycerophosphocholine [cytosol]
   Evidence: PMID 10856719

2585. Transport of 1-Arachidonoyl-Glycero-3-Phosphocholine, EC 3.6.3.44, 3.6.3.1
   ATP [cytosol] + H2O [cytosol] + 1-Arachidonoyl-Glycero-3-Phosphocholine [cytosol] => ADP [cytosol] + H+ [cytosol] + Pi [cytosol] + 1-Arachidonoyl-Glycero-3-Phosphocholine [extracellular]
   Genes: ABCB4 or ATP8B1 or ATP8B2 or ABCA1 or ATP10A
   Evidence: PMID 9070263, 11355874, 25947375

2586. Transport of 1-Arachidonoyl-Glycero-3-Phosphocholine, Vescicular
   1-Arachidonoyl-Glycero-3-Phosphocholine [extracellular] => 1-Arachidonoyl-Glycero-3-Phosphocholine [cytosol]
   Evidence: PMID 10856719

2587. Transport of 1-Docosahexaenoylglycerophosphocholine, EC 3.6.3.44, 3.6.3.1
   ATP [cytosol] + H2O [cytosol] + 1-Docosahexaenoylglycerophosphocholine [cytosol] => ADP [cytosol] + H+ [cytosol] + Pi [cytosol] + 1-Docosahexaenoylglycerophosphocholine [extracellular]
   Genes: ABCB4 or ATP8B1 or ATP8B2 or ABCA1 or ATP10A
   Evidence: PMID 9070263, 11355874, 25947375

2588. Transport of 1-Docosahexaenoylglycerophosphocholine, Vescicular
   1-Docosahexaenoylglycerophosphocholine [extracellular] => 1-Docosahexaenoylglycerophosphocholine [cytosol]
   Evidence: PMID 10856719

2589. Transport of 1-Eicosadienoylglycerophosphocholine (Delta 11, 14), EC 3.6.3.44, 3.6.3.1
   ATP [cytosol] + H2O [cytosol] + 1-Eicosadienoylglycerophosphocholine (Delta 11,14) [cytosol] => ADP [cytosol] + H+ [cytosol] + Pi [cytosol] + 1-Eicosadienoylglycerophosphocholine (Delta 11,14) [extracellular]
   Genes: ABCB4 or ATP8B1 or ATP8B2 or ABCA1 or ATP10A
   Evidence: PMID 9070263, 11355874, 25947375

2590. Transport of 1-Eicosadienoylglycerophosphocholine (Delta 11, 14), Vescicular
   1-Eicosadienoylglycerophosphocholine (Delta 11,14) [extracellular] => 1-Eicosadienoylglycerophosphocholine (Delta 11,14) [cytosol]
   Evidence: PMID 10856719

2591. Transport of 1-Eicosatrienoylglycerophosphocholine (Delta 11, 14, 17), EC 3.6.3.44, 3.6.3.1
   ATP [cytosol] + H2O [cytosol] + 1-Eicosatrienoylglycerophosphocholine (Delta 11, 14, 17) [cytosol] => ADP [cytosol] + H+ [cytosol] + Pi [cytosol] + 1-Eicosatrienoylglycerophosphocholine (Delta 11, 14, 17) [extracellular]
   Genes: ABCB4 or ATP8B1 or ATP8B2 or ABCA1 or ATP10A
   Evidence: PMID 9070263, 11355874, 25947375

2592. Transport of 1-Eicosatrienoylglycerophosphocholine (Delta 11, 14, 17), Vescicular
   1-Eicosatrienoylglycerophosphocholine (Delta 11, 14, 17) [extracellular] => 1-Eicosatrienoylglycerophosphocholine (Delta 11, 14, 17) [cytosol]
   Evidence: PMID 10856719

2593. Transport of 1-Heptadecanoylglycerophosphocholine, EC 3.6.3.44, 3.6.3.1
   ATP [cytosol] + H2O [cytosol] + 1-Heptadecanoylglycerophosphocholine [cytosol] => ADP [cytosol] + H+ [cytosol] + Pi [cytosol] + 1-Heptadecanoylglycerophosphocholine [extracellular]
   Genes: ABCB4 or ATP8B1 or ATP8B2 or ABCA1 or ATP10A
   Evidence: PMID 9070263, 11355874, 25947375

2594. Transport of 1-Heptadecanoylglycerophosphocholine, Vescicular
   1-Heptadecanoylglycerophosphocholine [extracellular] => 1-Heptadecanoylglycerophosphocholine [cytosol]
   Evidence: PMID 10856719

2595. Transport of 1-Linoleoylglycerophosphocholine (Delta 9, 12), EC 3.6.3.44, 3.6.3.1
   ATP [cytosol] + H2O [cytosol] + 1-Linoleoylglycerophosphocholine (Delta 9,12) [cytosol] => ADP [cytosol] + H+ [cytosol] + Pi [cytosol] + 1-Linoleoylglycerophosphocholine (Delta 9,12) [extracellular]
   Genes: ABCB4 or ATP8B1 or ATP8B2 or ABCA1 or ATP10A
   Evidence: PMID 9070263, 11355874, 25947375

2596. Transport of 1-Linoleoylglycerophosphocholine (Delta 9, 12), Vescicular, EC 3.6.3.44, 3.6.3.1
   1-Linoleoylglycerophosphocholine (Delta 9,12) [extracellular] => 1-Linoleoylglycerophosphocholine (Delta 9,12) [cytosol]
   Evidence: PMID 10856719

2597. Transport of 1-Myristoylglycerophosphocholine, EC 3.6.3.44, 3.6.3.1
   ATP [cytosol] + H2O [cytosol] + 1-Myristoylglycerophosphocholine [cytosol] => ADP [cytosol] + H+ [cytosol] + Pi [cytosol] + 1-Myristoylglycerophosphocholine [extracellular]
   Genes: ABCB4 or ATP8B1 or ATP8B2 or ABCA1 or ATP10A
   Evidence: PMID 9070263, 11355874, 25947375

2598. Transport of 1-Myristoylglycerophosphocholine, Vescicular
   1-Myristoylglycerophosphocholine [extracellular] => 1-Myristoylglycerophosphocholine [cytosol]
   Evidence: PMID 10856719

2599. Transport of 1-Pentadecanoylglycerophosphocholine, Sn1-Lpc (15:0), EC 3.6.3.44, 3.6.3.1
   ATP [cytosol] + H2O [cytosol] + 1-Pentadecanoylglycerophosphocholine, Sn1-Lpc (15:0) [cytosol] => ADP [cytosol] + H+ [cytosol] + Pi [cytosol] + 1-Pentadecanoylglycerophosphocholine, Sn1-Lpc (15:0) [extracellular]
   Genes: ABCB4 or ATP8B1 or ATP8B2 or ABCA1 or ATP10A
   Evidence: PMID 9070263, 11355874, 25947375

2600. Transport of 1-Pentadecanoylglycerophosphocholine, Sn1-Lpc (15:0), Vescicular
   1-Pentadecanoylglycerophosphocholine, Sn1-Lpc (15:0) [extracellular] => 1-Pentadecanoylglycerophosphocholine, Sn1-Lpc (15:0) [cytosol]
   Evidence: PMID 10856719

2601. Transport of 1-Octadeca-Trienoylglycerophosphocholine, Sn1-Lpc (18:3, Delta 9, 12, 15), EC 3.6.3.44, 3.6.3.1
   ATP [cytosol] + H2O [cytosol] + 1-Octadeca-Trienoylglycerophosphocholine, Sn1-Lpc (18:3, Delta 9, 12, 15) [cytosol] => ADP [cytosol] + H+ [cytosol] + Pi [cytosol] + 1-Octadeca-Trienoylglycerophosphocholine, Sn1-Lpc (18:3, Delta 9, 12, 15) [extracellular]
   Genes: ABCB4 or ATP8B1 or ATP8B2 or ABCA1 or ATP10A
   Evidence: PMID 9070263, 11355874, 25947375

2602. Transport of 1-Octadeca-Trienoylglycerophosphocholine, Sn1-Lpc (18:3, Delta 9, 12, 15), Vescicular
   1-Octadeca-Trienoylglycerophosphocholine, Sn1-Lpc (18:3, Delta 9, 12, 15) [extracellular] => 1-Octadeca-Trienoylglycerophosphocholine, Sn1-Lpc (18:3, Delta 9, 12, 15) [cytosol]
   Evidence: PMID 10856719

2603. Transport of 1-Octadeca-Trienoylglycerophosphocholine, Sn1-Lpc (18:3, Delta 6, 9, 12), EC 3.6.3.44, 3.6.3.1
   ATP [cytosol] + H2O [cytosol] + 1-Octadeca-Trienoylglycerophosphocholine, Sn1-Lpc (18:3, Delta 6, 9, 12) [cytosol] => ADP [cytosol] + H+ [cytosol] + Pi [cytosol] + 1-Octadeca-Trienoylglycerophosphocholine, Sn1-Lpc (18:3, Delta 6, 9, 12) [extracellular]
   Genes: ABCB4 or ATP8B1 or ATP8B2 or ABCA1 or ATP10A
   Evidence: PMID 9070263, 11355874, 25947375

2604. Transport of 1-Octadeca-Trienoylglycerophosphocholine, Sn1-Lpc (18:3, Delta 6, 9, 12), Vescicular
   1-Octadeca-Trienoylglycerophosphocholine, Sn1-Lpc (18:3, Delta 6, 9, 12) [extracellular] => 1-Octadeca-Trienoylglycerophosphocholine, Sn1-Lpc (18:3, Delta 6, 9, 12) [cytosol]
   Evidence: PMID 10856719

2605. Transport of 1-NoNADecanoylglycerophosphocholine, Sn1-Lpc (19:0), EC 3.6.3.44, 3.6.3.1
   ATP [cytosol] + H2O [cytosol] + 1-Nonadecanoylglycerophosphocholine, Sn1-Lpc (19:0) [cytosol] => ADP [cytosol] + H+ [cytosol] + Pi [cytosol] + 1-Nonadecanoylglycerophosphocholine, Sn1-Lpc (19:0) [extracellular]
   Genes: ABCB4 or ATP8B1 or ATP8B2 or ABCA1 or ATP10A
   Evidence: PMID 9070263, 11355874, 25947375

2606. Transport of 1-NoNADecanoylglycerophosphocholine, Sn1-Lpc (19:0), Vescicular, EC 3.6.3.44, 3.6.3.1
   1-Nonadecanoylglycerophosphocholine, Sn1-Lpc (19:0) [extracellular] => 1-Nonadecanoylglycerophosphocholine, Sn1-Lpc (19:0) [cytosol]
   Evidence: PMID 10856719

2607. Transport of 1-Eicosenoylglycerophosphocholine (Delta 11) , Sn1-Lpc (20:1), EC 3.6.3.44, 3.6.3.1
   ATP [cytosol] + H2O [cytosol] + 1-Eicosenoylglycerophosphocholine (Delta 11) ,Sn1-Lpc (20:1) [cytosol] => ADP [cytosol] + H+ [cytosol] + Pi [cytosol] + 1-Eicosenoylglycerophosphocholine (Delta 11) ,Sn1-Lpc (20:1) [extracellular]
   Genes: ABCB4 or ATP8B1 or ATP8B2 or ABCA1 or ATP10A
   Evidence: PMID 9070263, 11355874, 25947375

2608. Transport of 1-Eicosenoylglycerophosphocholine (Delta 11) , Sn1-Lpc (20:1), Vescicular, EC 3.6.3.44, 3.6.3.1
   1-Eicosenoylglycerophosphocholine (Delta 11) ,Sn1-Lpc (20:1) [extracellular] => 1-Eicosenoylglycerophosphocholine (Delta 11) ,Sn1-Lpc (20:1) [cytosol]
   Evidence: PMID 10856719

2609. Transport of 1-Dihomo-Linolenoylglycerophosphocholine (20:3, Delta 8, 11, 14), Lysopc A C20:3, EC 3.6.3.44, 3.6.3.1
   ATP [cytosol] + H2O [cytosol] + 1-Dihomo-Linolenoylglycerophosphocholine (20:3, Delta 8, 11, 14), Lysopc A C20:3 [cytosol] => ADP [cytosol] + H+ [cytosol] + Pi [cytosol] + 1-Dihomo-Linolenoylglycerophosphocholine (20:3, Delta 8, 11, 14), Lysopc A C20:3 [extracellular]
   Genes: ABCB4 or ATP8B1 or ATP8B2 or ABCA1 or ATP10A
   Evidence: PMID 9070263, 11355874, 25947375

2610. Transport of 1-Dihomo-Linolenoylglycerophosphocholine (20:3, Delta 8, 11, 14), Lysopc A C20:3, Vescicular, EC 3.6.3.44, 3.6.3.1
   1-Dihomo-Linolenoylglycerophosphocholine (20:3, Delta 8, 11, 14), Lysopc A C20:3 [extracellular] => 1-Dihomo-Linolenoylglycerophosphocholine (20:3, Delta 8, 11, 14), Lysopc A C20:3 [cytosol]
   Evidence: PMID 10856719

2611. Transport of 1-Eicosatetraenoylglycerophosphocholine (Delta 8, 11, 14, 17), Sn1-Lpc (20:4), EC 3.6.3.44, 3.6.3.1
   ATP [cytosol] + H2O [cytosol] + 1-Eicosatetraenoylglycerophosphocholine (Delta 8, 11, 14, 17), Sn1-Lpc (20:4) [cytosol] => ADP [cytosol] + H+ [cytosol] + Pi [cytosol] + 1-Eicosatetraenoylglycerophosphocholine (Delta 8, 11, 14, 17), Sn1-Lpc (20:4) [extracellular]
   Genes: ABCB4 or ATP8B1 or ATP8B2 or ABCA1 or ATP10A
   Evidence: PMID 9070263, 11355874, 25947375

2612. Transport of 1-Eicosatetraenoylglycerophosphocholine (Delta 8, 11, 14, 17), Sn1-Lpc (20:4), Vescicular, EC 3.6.3.44, 3.6.3.1
   1-Eicosatetraenoylglycerophosphocholine (Delta 8, 11, 14, 17), Sn1-Lpc (20:4) [extracellular] => 1-Eicosatetraenoylglycerophosphocholine (Delta 8, 11, 14, 17), Sn1-Lpc (20:4) [cytosol]
   Evidence: PMID 10856719

2613. Transport of 1-Eicosapentenoylglycerophosphocholine (Delta 5, 8, 11, 14, 17), Sn1-Lpc (20:5), EC 3.6.3.44, 3.6.3.1
   ATP [cytosol] + H2O [cytosol] + 1-Eicosapentenoylglycerophosphocholine (Delta 5, 8, 11, 14, 17), Sn1-Lpc (20:5) [cytosol] => ADP [cytosol] + H+ [cytosol] + Pi [cytosol] + 1-Eicosapentenoylglycerophosphocholine (Delta 5, 8, 11, 14, 17), Sn1-Lpc (20:5) [extracellular]
   Genes: ABCB4 or ATP8B1 or ATP8B2 or ABCA1 or ATP10A
   Evidence: PMID 9070263, 11355874, 25947375

2614. Transport of 1-Eicosapentenoylglycerophosphocholine (Delta 5, 8, 11, 14, 17), Sn1-Lpc (20:5), Vescicular, EC 3.6.3.44, 3.6.3.1
   1-Eicosapentenoylglycerophosphocholine (Delta 5, 8, 11, 14, 17), Sn1-Lpc (20:5) [extracellular] => 1-Eicosapentenoylglycerophosphocholine (Delta 5, 8, 11, 14, 17), Sn1-Lpc (20:5) [cytosol]
   Evidence: PMID 10856719

2615. Transport of 1-Docosatetraenoylglycerophosphocholine (Delta 7, 10, 13, 16), Sn1-Lpc (22:4), EC 3.6.3.44, 3.6.3.1
   ATP [cytosol] + H2O [cytosol] + 1-Docosatetraenoylglycerophosphocholine (Delta 7, 10, 13, 16), Sn1-Lpc (22:4) [cytosol] => ADP [cytosol] + H+ [cytosol] + Pi [cytosol] + 1-Docosatetraenoylglycerophosphocholine (Delta 7, 10, 13, 16), Sn1-Lpc (22:4) [extracellular]
   Genes: ABCB4 or ATP8B1 or ATP8B2 or ABCA1 or ATP10A
   Evidence: PMID 9070263, 11355874, 25947375

2616. Transport of 1-Docosatetraenoylglycerophosphocholine (Delta 7, 10, 13, 16), Sn1-Lpc (22:4), Vescicular, EC 3.6.3.44, 3.6.3.1
   1-Docosatetraenoylglycerophosphocholine (Delta 7, 10, 13, 16), Sn1-Lpc (22:4) [extracellular] => 1-Docosatetraenoylglycerophosphocholine (Delta 7, 10, 13, 16), Sn1-Lpc (22:4) [cytosol]
   Evidence: PMID 10856719

2617. Transport of 1-Docosapentenoylglycerophosphocholine (Delta 7, 10, 13, 16, 19), Sn1-Lpc (22:5)-W3, EC 3.6.3.44, 3.6.3.1
   ATP [cytosol] + H2O [cytosol] + 1-Docosapentenoylglycerophosphocholine (Delta 7, 10, 13, 16, 19), Sn1-Lpc (22:5)-W3 [cytosol] => ADP [cytosol] + H+ [cytosol] + Pi [cytosol] + 1-Docosapentenoylglycerophosphocholine (Delta 7, 10, 13, 16, 19), Sn1-Lpc (22:5)-W3 [extracellular]
   Genes: ABCB4 or ATP8B1 or ATP8B2 or ABCA1 or ATP10A
   Evidence: PMID 9070263, 11355874, 25947375

2618. Transport of 1-Docosapentenoylglycerophosphocholine (Delta 7, 10, 13, 16, 19), Sn1-Lpc (22:5)-W3, Vescicular, EC 3.6.3.44, 3.6.3.1
   1-Docosapentenoylglycerophosphocholine (Delta 7, 10, 13, 16, 19), Sn1-Lpc (22:5)-W3 [extracellular] => 1-Docosapentenoylglycerophosphocholine (Delta 7, 10, 13, 16, 19), Sn1-Lpc (22:5)-W3 [cytosol]
   Evidence: PMID 10856719

2619. Transport of 1-Docosapentenoylglycerophosphocholine (Delta 4, 7, 10, 13, 16), Sn1-Lpc (22:5)-W6, EC 3.6.3.44, 3.6.3.1
   ATP [cytosol] + H2O [cytosol] + 1-Docosapentenoylglycerophosphocholine (Delta 4, 7, 10, 13, 16), Sn1-Lpc (22:5)-W6 [cytosol] => ADP [cytosol] + H+ [cytosol] + Pi [cytosol] + 1-Docosapentenoylglycerophosphocholine (Delta 4, 7, 10, 13, 16), Sn1-Lpc (22:5)-W6 [extracellular]
   Genes: ABCB4 or ATP8B1 or ATP8B2 or ABCA1 or ATP10A
   Evidence: PMID 9070263, 11355874, 25947375

2620. Transport of 1-Docosapentenoylglycerophosphocholine (Delta 4, 7, 10, 13, 16), Sn1-Lpc (22:5)-W6, Vescicular, EC 3.6.3.44, 3.6.3.1
   1-Docosapentenoylglycerophosphocholine (Delta 4, 7, 10, 13, 16), Sn1-Lpc (22:5)-W6 [extracellular] => 1-Docosapentenoylglycerophosphocholine (Delta 4, 7, 10, 13, 16), Sn1-Lpc (22:5)-W6 [cytosol]
   Evidence: PMID 10856719

2621. Transport of 1-Lignocericylglycerophosphocholine (24:0), Lysopc A C24, EC 3.6.3.44, 3.6.3.1
   ATP [cytosol] + H2O [cytosol] + 1-Lignocericylglycerophosphocholine (24:0), Lysopc A C24 [cytosol] => ADP [cytosol] + H+ [cytosol] + Pi [cytosol] + 1-Lignocericylglycerophosphocholine (24:0), Lysopc A C24 [extracellular]
   Genes: ABCB4 or ATP8B1 or ATP8B2 or ABCA1 or ATP10A
   Evidence: PMID 9070263, 11355874, 25947375

2622. Transport of 1-Lignocericylglycerophosphocholine (24:0), Lysopc A C24, Vescicular, EC 3.6.3.44, 3.6.3.1
   1-Lignocericylglycerophosphocholine (24:0), Lysopc A C24 [extracellular] => 1-Lignocericylglycerophosphocholine (24:0), Lysopc A C24 [cytosol]
   Evidence: PMID 10856719

2623. Transport of 1-Oleoylglycerophosphocholine (Delta 9), EC 3.6.3.44, 3.6.3.1
   ATP [cytosol] + H2O [cytosol] + 1-Oleoylglycerophosphocholine (Delta 9) [cytosol] => ADP [cytosol] + H+ [cytosol] + Pi [cytosol] + 1-Oleoylglycerophosphocholine (Delta 9) [extracellular]
   Genes: ABCB4 or ATP8B1 or ATP8B2 or ABCA1 or ATP10A
   Evidence: PMID 9070263, 11355874, 25947375

2624. Transport of 1-Oleoylglycerophosphocholine (Delta 9), Vescicular, EC 3.6.3.44, 3.6.3.1
   1-Oleoylglycerophosphocholine (Delta 9) [extracellular] => 1-Oleoylglycerophosphocholine (Delta 9) [cytosol]
   Evidence: PMID 10856719

2625. Transport of 1-Palmitoleoylglycerophosphocholine (Delta 9), EC 3.6.3.44, 3.6.3.1
   ATP [cytosol] + H2O [cytosol] + 1-Palmitoleoylglycerophosphocholine (Delta 9) [cytosol] => ADP [cytosol] + H+ [cytosol] + Pi [cytosol] + 1-Palmitoleoylglycerophosphocholine (Delta 9) [extracellular]
   Genes: ABCB4 or ATP8B1 or ATP8B2 or ABCA1 or ATP10A
   Evidence: PMID 9070263, 11355874, 25947375

2626. Transport of 1-Palmitoleoylglycerophosphocholine (Delta 9), Vescicular, EC 3.6.3.44, 3.6.3.1
   1-Palmitoleoylglycerophosphocholine (Delta 9) [extracellular] => 1-Palmitoleoylglycerophosphocholine (Delta 9) [cytosol]
   Evidence: PMID 10856719

2627. Transport of 1-Stearoylglycerophosphocholine, EC 3.6.3.44, 3.6.3.1
   ATP [cytosol] + H2O [cytosol] + 1-Stearoylglycerophosphocholine [cytosol] => ADP [cytosol] + H+ [cytosol] + Pi [cytosol] + 1-Stearoylglycerophosphocholine [extracellular]
   Genes: ABCB4 or ATP8B1 or ATP8B2 or ABCA1 or ATP10A
   Evidence: PMID 9070263, 11355874, 25947375

2628. Transport of 1-Stearoylglycerophosphocholine, Vescicular, EC 3.6.3.44, 3.6.3.1
   1-Stearoylglycerophosphocholine [extracellular] => 1-Stearoylglycerophosphocholine [cytosol]
   Evidence: PMID 10856719

2629. Transport of 1-Didecanoylglycerophosphoethanolamine (C12:0 Pe), EC 3.6.3.1
   ATP [cytosol] + H2O [cytosol] + 1-Didecanoylglycerophosphoethanolamine (C12:0 Pe) [cytosol] => ADP [cytosol] + H+ [cytosol] + Pi [cytosol] + 1-Didecanoylglycerophosphoethanolamine (C12:0 Pe) [extracellular]
   Genes: ATP11A or ATP11C
   Evidence: PMID 25947375

2630. Transport of 1-Didecanoylglycerophosphoethanolamine (C12:0 Pe), Vescicular, EC 3.6.3.44, 3.6.3.1
   1-Didecanoylglycerophosphoethanolamine (C12:0 Pe) [extracellular] => 1-Didecanoylglycerophosphoethanolamine (C12:0 Pe) [cytosol]
   Evidence: PMID 10856719

2631. Transport of 1-Tridecanoylglycerophosphoethanolamine (C13:0 Pe), EC 3.6.3.1
   ATP [cytosol] + H2O [cytosol] + 1-Tridecanoylglycerophosphoethanolamine (C13:0 Pe) [cytosol] => ADP [cytosol] + H+ [cytosol] + Pi [cytosol] + 1-Tridecanoylglycerophosphoethanolamine (C13:0 Pe) [extracellular]
   Genes: ATP11A or ATP11C
   Evidence: PMID 25947375

2632. Transport of 1-Tridecanoylglycerophosphoethanolamine (C13:0 Pe), Vescicular, EC 3.6.3.44, 3.6.3.1
   1-Tridecanoylglycerophosphoethanolamine (C13:0 Pe) [extracellular] => 1-Tridecanoylglycerophosphoethanolamine (C13:0 Pe) [cytosol]
   Evidence: PMID 10856719

2633. Transport of 1-Myristoylglycerophosphoethanolamine (C14:0 Pe), EC 3.6.3.1
   ATP [cytosol] + H2O [cytosol] + 1-Myristoylglycerophosphoethanolamine (C14:0 Pe) [cytosol] => ADP [cytosol] + H+ [cytosol] + Pi [cytosol] + 1-Myristoylglycerophosphoethanolamine (C14:0 Pe) [extracellular]
   Genes: ATP11A or ATP11C
   Evidence: PMID 25947375

2634. Transport of 1-Myristoylglycerophosphoethanolamine (C14:0 Pe), Vescicular, EC 3.6.3.44, 3.6.3.1
   1-Myristoylglycerophosphoethanolamine (C14:0 Pe) [extracellular] => 1-Myristoylglycerophosphoethanolamine (C14:0 Pe) [cytosol]
   Evidence: PMID 10856719

2635. Transport of 1-Pentadecanoylglycerophosphoethanolamine (C15:0 Pe), EC 3.6.3.1
   ATP [cytosol] + H2O [cytosol] + 1-Pentadecanoylglycerophosphoethanolamine (C15:0 Pe) [cytosol] => ADP [cytosol] + H+ [cytosol] + Pi [cytosol] + 1-Pentadecanoylglycerophosphoethanolamine (C15:0 Pe) [extracellular]
   Genes: ATP11A or ATP11C
   Evidence: PMID 25947375

2636. Transport of 1-Pentadecanoylglycerophosphoethanolamine (C15:0 Pe), Vescicular, EC 3.6.3.44, 3.6.3.1
   1-Pentadecanoylglycerophosphoethanolamine (C15:0 Pe) [extracellular] => 1-Pentadecanoylglycerophosphoethanolamine (C15:0 Pe) [cytosol]
   Evidence: PMID 10856719

2637. Transport of 1-Hexadecenoylglycerophosphoethanolamine (C16:1 Pe, Delta 9), EC 3.6.3.1
   ATP [cytosol] + H2O [cytosol] + 1-Hexadecenoylglycerophosphoethanolamine (C16:1 Pe, Delta 9) [cytosol] => ADP [cytosol] + H+ [cytosol] + Pi [cytosol] + 1-Hexadecenoylglycerophosphoethanolamine (C16:1 Pe, Delta 9) [extracellular]
   Genes: ATP11A or ATP11C
   Evidence: PMID 25947375

2638. Transport of 1-Hexadecenoylglycerophosphoethanolamine (C16:1 Pe, Delta 9), Vescicular, EC 3.6.3.44, 3.6.3.1
   1-Hexadecenoylglycerophosphoethanolamine (C16:1 Pe, Delta 9) [extracellular] => 1-Hexadecenoylglycerophosphoethanolamine (C16:1 Pe, Delta 9) [cytosol]
   Evidence: PMID 10856719

2639. Transport of 1-Heptadecanoylglycerophosphoethanolamine (C17:0 Pe), EC 3.6.3.1
   ATP [cytosol] + H2O [cytosol] + 1-Heptadecanoylglycerophosphoethanolamine (C17:0 Pe) [cytosol] => ADP [cytosol] + H+ [cytosol] + Pi [cytosol] + 1-Heptadecanoylglycerophosphoethanolamine (C17:0 Pe) [extracellular]
   Genes: ATP11A or ATP11C
   Evidence: PMID 25947375

2640. Transport of 1-Heptadecanoylglycerophosphoethanolamine (C17:0 Pe), Vescicular, EC 3.6.3.44, 3.6.3.1
   1-Heptadecanoylglycerophosphoethanolamine (C17:0 Pe) [extracellular] => 1-Heptadecanoylglycerophosphoethanolamine (C17:0 Pe) [cytosol]
   Evidence: PMID 10856719

2641. 1-Eicosatrienoylglycerophosphoethanolamine (Delta 11, 14, 17), Lpe (20:3), EC 3.6.3.1
   ATP [cytosol] + H2O [cytosol] + 1-Eicosatrienoylglycerophosphoethanolamine (Delta 11, 14, 17), Lpe (20:3) [cytosol] => ADP [cytosol] + H+ [cytosol] + Pi [cytosol] + 1-Eicosatrienoylglycerophosphoethanolamine (Delta 11, 14, 17), Lpe (20:3) [extracellular]
   Genes: ATP11A or ATP11C
   Evidence: PMID 25947375

2642. 1-Eicosatrienoylglycerophosphoethanolamine (Delta 11, 14, 17), Lpe (20:3), Vescicular, EC 3.6.3.44, 3.6.3.1
   1-Eicosatrienoylglycerophosphoethanolamine (Delta 11, 14, 17), Lpe (20:3) [extracellular] => 1-Eicosatrienoylglycerophosphoethanolamine (Delta 11, 14, 17), Lpe (20:3) [cytosol]
   Evidence: PMID 10856719

2643. Transport of 1-Docosahexenoylglyceroethanolamine (Delta 4, 7, 10, 13, 16, 19), Lpe (22:6), EC 3.6.3.1
   ATP [cytosol] + H2O [cytosol] + 1-Docosahexenoylglyceroethanolamine (Delta 4, 7, 10, 13, 16, 19), Lpe (22:6) [cytosol] => ADP [cytosol] + H+ [cytosol] + Pi [cytosol] + 1-Docosahexenoylglyceroethanolamine (Delta 4, 7, 10, 13, 16, 19), Lpe (22:6) [extracellular]
   Genes: ATP11A or ATP11C
   Evidence: PMID 25947375

2644. Transport of 1-Docosahexenoylglyceroethanolamine (Delta 4, 7, 10, 13, 16, 19), Lpe (22:6), Vescicular, EC 3.6.3.44, 3.6.3.1
   1-Docosahexenoylglyceroethanolamine (Delta 4, 7, 10, 13, 16, 19), Lpe (22:6) [extracellular] => 1-Docosahexenoylglyceroethanolamine (Delta 4, 7, 10, 13, 16, 19), Lpe (22:6) [cytosol]
   Evidence: PMID 10856719

2645. Transport of 2-Linoleoylglycerophosphoethanolamine, EC 3.6.3.1
   ATP [cytosol] + H2O [cytosol] + 2-Linoleoylglycerophosphoethanolamine [cytosol] => ADP [cytosol] + H+ [cytosol] + Pi [cytosol] + 2-Linoleoylglycerophosphoethanolamine [extracellular]
   Genes: ATP11A or ATP11C
   Evidence: PMID 25947375

2646. Transport of 2-Linoleoylglycerophosphoethanolamine, Vescicular, EC 3.6.3.44, 3.6.3.1
   2-Linoleoylglycerophosphoethanolamine [extracellular] => 2-Linoleoylglycerophosphoethanolamine [cytosol]
   Evidence: PMID 10856719

2647. Transport of 1-Arachidonoyl-Sn-Glycero-3-Phosphoethanolamine, EC 3.6.3.1
   ATP [cytosol] + H2O [cytosol] + 1-Arachidonoyl-Sn-Glycero-3-Phosphoethanolamine [cytosol] => ADP [cytosol] + H+ [cytosol] + Pi [cytosol] + 1-Arachidonoyl-Sn-Glycero-3-Phosphoethanolamine [extracellular]
   Genes: ATP11A or ATP11C
   Evidence: PMID 25947375

2648. Transport of 1-Arachidonoyl-Sn-Glycero-3-Phosphoethanolamine, Vescicular, EC 3.6.3.44, 3.6.3.1
   1-Arachidonoyl-Sn-Glycero-3-Phosphoethanolamine [extracellular] => 1-Arachidonoyl-Sn-Glycero-3-Phosphoethanolamine [cytosol]
   Evidence: PMID 10856719

2649. Transport of 1-Dihomo-Linolenoylglycerophosphoethanolamine (20:3, Delta 8, 11, 14), EC 3.6.3.1
   ATP [cytosol] + H2O [cytosol] + 1-Dihomo-Linolenoylglycerophosphoethanolamine (20:3, Delta 8, 11, 14) [cytosol] => ADP [cytosol] + H+ [cytosol] + Pi [cytosol] + 1-Dihomo-Linolenoylglycerophosphoethanolamine (20:3, Delta 8, 11, 14) [extracellular]
   Genes: ATP11A or ATP11C
   Evidence: PMID 25947375

2650. Transport of 1-Dihomo-Linolenoylglycerophosphoethanolamine (20:3, Delta 8, 11, 14), Vescicular, EC 3.6.3.44, 3.6.3.1
   1-Dihomo-Linolenoylglycerophosphoethanolamine (20:3, Delta 8, 11, 14) [extracellular] => 1-Dihomo-Linolenoylglycerophosphoethanolamine (20:3, Delta 8, 11, 14) [cytosol]
   Evidence: PMID 10856719

2651. Transport of 1-Linoleoylglycerophosphoethanolamine (Delta 9, 12), EC 3.6.3.1
   ATP [cytosol] + H2O [cytosol] + 1-Linoleoylglycerophosphoethanolamine (Delta 9,12) [cytosol] => ADP [cytosol] + H+ [cytosol] + Pi [cytosol] + 1-Linoleoylglycerophosphoethanolamine (Delta 9,12) [extracellular]
   Genes: ATP11A or ATP11C
   Evidence: PMID 25947375

2652. Transport of 1-Linoleoylglycerophosphoethanolamine (Delta 9, 12), Vescicular, EC 3.6.3.44, 3.6.3.1
   1-Linoleoylglycerophosphoethanolamine (Delta 9,12) [extracellular] => 1-Linoleoylglycerophosphoethanolamine (Delta 9,12) [cytosol]
   Evidence: PMID 10856719

2653. Transport of 1-Palmitoylglycerophosphoethanolamine, EC 3.6.3.1
   ATP [cytosol] + H2O [cytosol] + 1-Palmitoylglycerophosphoethanolamine [cytosol] => ADP [cytosol] + H+ [cytosol] + Pi [cytosol] + 1-Palmitoylglycerophosphoethanolamine [extracellular]
   Genes: ATP11A or ATP11C
   Evidence: PMID 25947375

2654. Transport of 1-Palmitoylglycerophosphoethanolamine, Vescicular, EC 3.6.3.1
   1-Palmitoylglycerophosphoethanolamine [extracellular] => 1-Palmitoylglycerophosphoethanolamine [cytosol]
   Evidence: PMID 10856719

2655. Transport of 1-Oleoylglycerophosphoethanolamine (Delta 9), EC 3.6.3.1
   ATP [cytosol] + H2O [cytosol] + 1-Oleoylglycerophosphoethanolamine (Delta 9) [cytosol] => ADP [cytosol] + H+ [cytosol] + Pi [cytosol] + 1-Oleoylglycerophosphoethanolamine (Delta 9) [extracellular]
   Genes: ATP11A or ATP11C
   Evidence: PMID 25947375

2656. Transport of 1-Oleoylglycerophosphoethanolamine (Delta 9), Vescicular, EC 3.6.3.1
   1-Oleoylglycerophosphoethanolamine (Delta 9) [extracellular] => 1-Oleoylglycerophosphoethanolamine (Delta 9) [cytosol]
   Evidence: PMID 10856719

2657. Transport of 1-Palmitoylglycerophosphocholine, EC 3.6.3.44, 3.6.3.1
   ATP [cytosol] + H2O [cytosol] + 1-Palmitoylglycerophosphocholine [cytosol] => ADP [cytosol] + H+ [cytosol] + Pi [cytosol] + 1-Palmitoylglycerophosphocholine [extracellular]
   Genes: ABCB4 or ATP8B1 or ATP8B2 or ABCA1 or ATP10A
   Evidence: PMID 9070263, 11355874, 25947375

2658. Transport of 1-Palmitoylglycerophosphocholine, Vescicular, EC 3.6.3.44, 3.6.3.1
   1-Palmitoylglycerophosphocholine [extracellular] => 1-Palmitoylglycerophosphocholine [cytosol]
   Evidence: PMID 10856719

2659. Transport of 1-Stearoylglycerophosphoethanolamine, EC 3.6.3.1
   ATP [cytosol] + H2O [cytosol] + 1-Stearoylglycerophosphoethanolamine [cytosol] => ADP [cytosol] + H+ [cytosol] + Pi [cytosol] + 1-Stearoylglycerophosphoethanolamine [extracellular]
   Genes: ATP11A or ATP11C
   Evidence: PMID 25947375

2660. Transport of 1-Stearoylglycerophosphoethanolamine, Vescicular, EC 3.6.3.1
   1-Stearoylglycerophosphoethanolamine [extracellular] => 1-Stearoylglycerophosphoethanolamine [cytosol]
   Evidence: PMID 10856719

2661. Transport of Sphingomyelin (D18:0/24:1), Active Transport, EC 3.6.3.44
   ATP [cytosol] + H2O [cytosol] + Sm (D18:0/24:1), Sphingomyelin [cytosol] => ADP [cytosol] + H+ [cytosol] + Pi [cytosol] + Sm (D18:0/24:1), Sphingomyelin [extracellular]
   Genes: ABCB1 or ABCC1

2662. Transport of Sphingomyelin (D18:0/24:1) Vescicular Transport, EC 3.6.3.1
   Sm (D18:0/24:1), Sphingomyelin [extracellular] => Sm (D18:0/24:1), Sphingomyelin [cytosol]
   Evidence: PMID 11581500, 10856719

2663. Transport of Sphingomyelin (D18:1/14:0), Active Transport, EC 3.6.3.44
   ATP [cytosol] + H2O [cytosol] + Sm (D18:1/14:0), Sphingomyelin [cytosol] => ADP [cytosol] + H+ [cytosol] + Pi [cytosol] + Sm (D18:1/14:0), Sphingomyelin [extracellular]
   Genes: ABCB1 or ABCC1

2664. Transport of Sphingomyelin (D18:1/14:0), Vescicular Transport, EC 3.6.3.1
   Sm (D18:1/14:0), Sphingomyelin [extracellular] => Sm (D18:1/14:0), Sphingomyelin [cytosol]
   Evidence: PMID 11581500, 10856719

2665. Transport of Sphingomyelin (D18:1/15:0), Active Transport, EC 3.6.3.44
   ATP [cytosol] + H2O [cytosol] + Sm (D18:1/15:0), Sphingomyelin [cytosol] => ADP [cytosol] + H+ [cytosol] + Pi [cytosol] + Sm (D18:1/15:0), Sphingomyelin [extracellular]
   Genes: ABCB1 or ABCC1

2666. Transport of Sphingomyelin (D18:1/15:0), Vescicular Transport, EC 3.6.3.1
   Sm (D18:1/15:0), Sphingomyelin [extracellular] => Sm (D18:1/15:0), Sphingomyelin [cytosol]
   Evidence: PMID 11581500, 10856719

2667. Transport of Sphingomyelin (D18:1/16:0), Active Transport, EC 3.6.3.44
   ATP [cytosol] + H2O [cytosol] + Sm (D18:1/16:0), Sphingomyelin [cytosol] => ADP [cytosol] + H+ [cytosol] + Pi [cytosol] + Sm (D18:1/16:0), Sphingomyelin [extracellular]
   Genes: ABCB1 or ABCC1

2668. Transport of Sphingomyelin (D18:1/16:0), Vescicular Transport, EC 3.6.3.1
   Sm (D18:1/16:0), Sphingomyelin [extracellular] => Sm (D18:1/16:0), Sphingomyelin [cytosol]
   Evidence: PMID 11581500, 10856719

2669. Transport of Sphingomyelin (D18:1/16:1), Active Transport, EC 3.6.3.44
   ATP [cytosol] + H2O [cytosol] + Sm (D18:1/16:1), Sphingomyelin [cytosol] => ADP [cytosol] + H+ [cytosol] + Pi [cytosol] + Sm (D18:1/16:1), Sphingomyelin [extracellular]
   Genes: ABCB1 or ABCC1

2670. Transport of Sphingomyelin (D18:1/16:1), Vescicular Transport, EC 3.6.3.1
   Sm (D18:1/16:1), Sphingomyelin [extracellular] => Sm (D18:1/16:1), Sphingomyelin [cytosol]
   Evidence: PMID 11581500, 10856719

2671. Transport of Sphingomyelin (D18:1/17:0), Active, EC 3.6.3.44
   ATP [cytosol] + H2O [cytosol] + Sm (D18:1/17:0), Sphingomyelin [cytosol] => ADP [cytosol] + H+ [cytosol] + Pi [cytosol] + Sm (D18:1/17:0), Sphingomyelin [extracellular]
   Genes: ABCB1 or ABCC1

2672. Transport of Sphingomyelin (D18:1/17:0), Vescicular, EC 3.6.3.1
   Sm (D18:1/17:0), Sphingomyelin [extracellular] => Sm (D18:1/17:0), Sphingomyelin [cytosol]
   Evidence: PMID 11581500, 10856719

2673. Transport of Sphingomyelin (D18:1/18:0), Active, EC 3.6.3.44
   ATP [cytosol] + H2O [cytosol] + Sm (D18:1/18:0), Sphingomyelin [cytosol] => ADP [cytosol] + H+ [cytosol] + Pi [cytosol] + Sm (D18:1/18:0), Sphingomyelin [extracellular]
   Genes: ABCB1 or ABCC1

2674. Transport of Sphingomyelin (D18:1/18:0), Vescicular
   Sm (D18:1/18:0), Sphingomyelin [extracellular] => Sm (D18:1/18:0), Sphingomyelin [cytosol]
   Evidence: PMID 11581500, 10856719

2675. Transport of Sphingomyelin (D18:1/18:1), Active, EC 3.6.3.44
   ATP [cytosol] + H2O [cytosol] + Sm (D18:1/18:1), Sphingomyelin [cytosol] => ADP [cytosol] + H+ [cytosol] + Pi [cytosol] + Sm (D18:1/18:1), Sphingomyelin [extracellular]
   Genes: ABCB1 or ABCC1

2676. Transport of Sphingomyelin (D18:1/18:1), Vescicular
   Sm (D18:1/18:1), Sphingomyelin [extracellular] => Sm (D18:1/18:1), Sphingomyelin [cytosol]
   Evidence: PMID 11581500, 10856719

2677. Transport of Sphingomyelin (D18:1/20:0), Active, EC 3.6.3.44
   ATP [cytosol] + H2O [cytosol] + Sm (D18:1/20:0), Sphingomyelin [cytosol] => ADP [cytosol] + H+ [cytosol] + Pi [cytosol] + Sm (D18:1/20:0), Sphingomyelin [extracellular]
   Genes: ABCB1 or ABCC1

2678. Transport of Sphingomyelin (D18:1/20:0), Vescicular
   Sm (D18:1/20:0), Sphingomyelin [extracellular] => Sm (D18:1/20:0), Sphingomyelin [cytosol]
   Evidence: PMID 11581500, 10856719

2679. Transport of Sphingomyelin (D18:1/20:1), Active, EC 3.6.3.44
   ATP [cytosol] + H2O [cytosol] + Sm (D18:1/20:1), Sphingomyelin [cytosol] => ADP [cytosol] + H+ [cytosol] + Pi [cytosol] + Sm (D18:1/20:1), Sphingomyelin [extracellular]
   Genes: ABCB1 or ABCC1

2680. Transport of Sphingomyelin (D18:1/20:1), Vescicular
   Sm (D18:1/20:1), Sphingomyelin [extracellular] => Sm (D18:1/20:1), Sphingomyelin [cytosol]
   Evidence: PMID 11581500, 10856719

2681. Transport of Sphingomyelin (D18:1/21:0), Active, EC 3.6.3.44
   ATP [cytosol] + H2O [cytosol] + Sm (D18:1/21:0), Sphingomyelin [cytosol] => ADP [cytosol] + H+ [cytosol] + Pi [cytosol] + Sm (D18:1/21:0), Sphingomyelin [extracellular]
   Genes: ABCB1 or ABCC1

2682. Transport of Sphingomyelin (D18:1/21:0), Vescicular
   Sm (D18:1/21:0), Sphingomyelin [extracellular] => Sm (D18:1/21:0), Sphingomyelin [cytosol]
   Evidence: PMID 11581500, 10856719

2683. Transport of Sphingomyelin (D18:1/22:0), Active Transport, EC 3.6.3.44
   ATP [cytosol] + H2O [cytosol] + Sm (D18:1/22:0), Sphingomyelin [cytosol] => ADP [cytosol] + H+ [cytosol] + Pi [cytosol] + Sm (D18:1/22:0), Sphingomyelin [extracellular]
   Genes: ABCB1 or ABCC1

2684. Transport of Sphingomyelin (D18:1/22:0), Vescicular Transport
   Sm (D18:1/22:0), Sphingomyelin [extracellular] => Sm (D18:1/22:0), Sphingomyelin [cytosol]
   Evidence: PMID 11581500, 10856719

2685. Transport of Sphingomyelin (D18:1/22:1), Active, EC 3.6.3.44
   ATP [cytosol] + H2O [cytosol] + Sm (D18:1/22:1), Sphingomyelin [cytosol] => ADP [cytosol] + H+ [cytosol] + Pi [cytosol] + Sm (D18:1/22:1), Sphingomyelin [extracellular]
   Genes: ABCB1 or ABCC1

2686. Transport of Sphingomyelin (D18:1/22:1), Vescicular
   Sm (D18:1/22:1), Sphingomyelin [extracellular] => Sm (D18:1/22:1), Sphingomyelin [cytosol]
   Evidence: PMID 11581500, 10856719

2687. Transport of Sphingomyelin (D18:1/23:0), Active, EC 3.6.3.44
   ATP [cytosol] + H2O [cytosol] + Sm (D18:1/23:0), Sphingomyelin [cytosol] => ADP [cytosol] + H+ [cytosol] + Pi [cytosol] + Sm (D18:1/23:0), Sphingomyelin [extracellular]
   Genes: ABCB1 or ABCC1

2688. Transport of Sphingomyelin (D18:1/23:0), Vescicular
   Sm (D18:1/23:0), Sphingomyelin [extracellular] => Sm (D18:1/23:0), Sphingomyelin [cytosol]
   Evidence: PMID 11581500, 10856719

2689. Transport of Sphingomyelin (D18:0/24:0), Active Transport, EC 3.6.3.44
   ATP [cytosol] + H2O [cytosol] + Sm (D18:0/24:0), Sphingomyelin [cytosol] => ADP [cytosol] + H+ [cytosol] + Pi [cytosol] + Sm (D18:0/24:0), Sphingomyelin [extracellular]
   Genes: ABCB1 or ABCC1

2690. Transport of Sphingomyelin (D18:0/24:0), Vescicular Transport
   Sm (D18:0/24:0), Sphingomyelin [extracellular] => Sm (D18:0/24:0), Sphingomyelin [cytosol]
   Evidence: PMID 11581500, 10856719

2691. Transport of Sphingomyelin (D18:0/25:0), Active Transport, EC 3.6.3.44
   ATP [cytosol] + H2O [cytosol] + Sm (D18:0/25:0), Sphingomyelin [cytosol] => ADP [cytosol] + H+ [cytosol] + Pi [cytosol] + Sm (D18:0/25:0), Sphingomyelin [extracellular]
   Genes: ABCB1 or ABCC1

2692. Transport of Sphingomyelin (D18:0/25:0), Vescicular Transport
   Sm (D18:0/25:0), Sphingomyelin [extracellular] => Sm (D18:0/25:0), Sphingomyelin [cytosol]
   Evidence: PMID 11581500, 10856719

2693. Facilitated Diffusion via Aquaporin into Extracellular Space, EC 3.6.3.44
   methylamine [cytosol] <=> methylamine [extracellular]
   Genes: AQP8
   Evidence: PMID 15948717

2694. Transport via Proton Antiport (Ammonium Transporter Rh Type C Or Type B) into Extracellular Space
   H+ [cytosol] + methylamine [extracellular] <=> H+ [extracellular] + methylamine [cytosol]
   Genes: RHBG or RHCG

2695. Transport As Vitamin D
   calcitriol [extracellular] => calcitriol [cytosol]
   Genes: NPC1L1 or SCARB1 or CD36

2696. Assumed Passive Diffusion into Extracellular Space
   calcitriol [cytosol] => calcitriol [extracellular]

Subsystem: Transport reactions